One subsystem of 4_Group3_ENRICHMENT (AuReMe/MeneVal), a genome-scale metabolic model of an organism or community that the file does not name: 3 reactions and 9 genes.
The model file names no subsystems; reactions are grouped by the subsystem or pathway that their identifiers have in BiGG, VMH, KEGG or MetaCyc, so a group may be only a fragment of its pathway.

1. Probable acetyl-CoA acetyltransferase
   butanoyl-CoA + acetyl-CoA ⇌ coenzyme A + 3-oxohexanoyl-CoA  (cytosol)
   Genes: (c3441) or (c2767) or (c4792) or (c2887)

2. (S)-Hydroxyhexanoyl-CoA:NAD+ oxidoreductase
   NAD+ + (S)-3-hydroxyhexanoyl-CoA ⇌ 3-oxohexanoyl-CoA + NADH + H+  (cytosol)
   Genes: (c2886) or (c4793) or (c2467)

3. Putative crotonase
   H2O + (2E)-hexenoyl-CoA → (S)-3-hydroxyhexanoyl-CoA  (cytosol)
   Genes: (c5301) or (c5023) or (c4793) or (c2886)

Genes: c3441, c2767, c4792, c2887, c5301, c5023, c4793, c2886, c2467

Subsystem: pyruvate fermentation to hexanol (engineered)